A KEGG organism pathway
Organism: Acidithiobacillus ferruginosus (Prokaryotes > Bacteria > other Pseudomonadota > Acidithiobacillus)
The steps and any description are KEGG's general ones. This genome's genes are matched to them by orthology.
Only part of this genome's gene assignments is listed here.

Reactions
Sulfate => Adenylyl sulfate. ATP + Sulfate <=> Diphosphate + Adenylyl sulfate (R00529, EC 2.7.7.4). Catalysed by sulfate adenylyltransferase subunit 2: cysD (HF292_015440); sulfate adenylyltransferase: sat (HF292_003335).
Sulfite => Hydrogen sulfide. Hydrogen sulfide + 3 NADP+ + 3 H2O <=> Sulfite + 3 NADPH + 3 H+ (R00858, EC 1.8.1.2). Catalysed by sulfite reductase (NADPH) hemoprotein beta-component: cysI (HF292_015430).

This pathway is Sulfur cycle - Acidithiobacillus ferruginosus.
KEGG pathway afer01320
Class: Pathway map
